# Cardiolipin Biosynthesis CL(i-12:0/18:2(9Z,11Z)/25:0/25:0) (SMP0323994)

Organism: Mus musculus
Category: Metabolite Pathway / Metabolic

## Summary
Cardiolipin (CL) is an important component of the inner mitochondrial membrane where it constitutes about 20% of the total lipid composition. It is essential for the optimal function of numerous enzymes that are involved in mitochondrial energy metabolism (Wikipedia). Cardiolipin biosynthesis occurs mainly in the mitochondria, but there also exists an alternative synthesis route for CDP-diacylglycerol that takes place in the endoplasmic reticulum. This second route may supplement this pathway. All membrane-localized enzymes are coloured dark green in the image. First, dihydroxyacetone phosphate (or glycerone phosphate) from glycolysis is used by the cytosolic enzyme glycerol-3-phosphate dehydrogenase [NAD(+)] to synthesize sn-glycerol 3-phosphate. Second, the mitochondrial outer membrane enzyme glycerol-3-phosphate acyltransferase esterifies an acyl-group to the sn-1 position of sn-glycerol 3-phosphate to form 1-acyl-sn-glycerol 3-phosphate (lysophosphatidic acid or LPA). Third, the enzyme 1-acyl-sn-glycerol-3-phosphate acyltransferase converts LPA into phosphatidic acid (PA or 1,2-diacyl-sn-glycerol 3-phosphate) by esterifying an acyl-group to the sn-2 position of the glycerol backbone. PA is then transferred to the inner mitochondrial membrane to continue cardiolipin synthesis. Fourth, magnesium-dependent phosphatidate cytidylyltransferase catalyzes the conversion of PA into CDP-diacylglycerol. Fifth, CDP-diacylglycerol--glycerol-3-phosphate 3-phosphatidyltransferase synthesizes phosphatidylglycerophosphate (PGP). Sixth, phosphatidylglycerophosphatase and protein-tyrosine phosphatase dephosphorylates PGP to form phosphatidylglycerol (PG). Last, cardiolipin synthase catalyzes the synthesis of cardiolipin by transferring a phosphatidyl group from a second CDP-diacylglycerol to PG. It requires a divalent metal cation cofactor.

## Proteins
Glycerol-3-phosphate dehydrogenase [NAD(+)], cytoplasmic (Gpd1, P13707); Glycerol-3-phosphate dehydrogenase [NAD(+)], cytoplasmic (Gpd1, Q5DTS5); 1-Acyl-sn-glycerol-3-phosphate acyltransferase epsilon (Agpat5, Q9D1E8); 1-acyl-sn-glycerol-3-phosphate acyltransferase epsilon (Agpat5, Q8CGN6); Phosphatidate cytidylyltransferase 2 (Cds2, Q99L43); Phosphatidate cytidylyltransferase 2 (Cds2, Q6NSU1); CDP-diacylglycerol--glycerol-3-phosphate 3-phosphatidyltransferase, mitochondrial (Pgs1, Q8BHF7); CDP-diacylglycerol--glycerol-3-phosphate 3-phosphatidyltransferase, mitochondrial (Pgs1, Q8R4R7); Phosphatidylglycerophosphatase and protein-tyrosine phosphatase 1 (Ptpmt1, Q66GT5); Phosphatidylglycerophosphatase and protein-tyrosine phosphatase 1 (Ptpmt1, Q9D622); Glycerol-3-phosphate acyltransferase; Cardiolipin synthase

## Genes in the diagram
Gpam, Crls1

## Metabolites
(9Z,11Z)-Octadecadienoyl-CoA; CDP-DG(25:0/25:0); CDP-DG(i-12:0/18:2(9Z,11Z)); Coenzyme A; Cytidine monophosphate; Cytidine triphosphate; Dihydroxyacetone phosphate; Glycerol 3-phosphate; Hydrogen Ion; Isododecanoyl-CoA; LysoPA(i-12:0/0:0); NAD; NADH; PA(i-12:0/18:2(9Z,11Z)); PG(16:0/16:0); PGP(i-12:0/18:2(9Z,11Z)); Phosphate; Pyrophosphate; Water

## Reactions among these elements
1. Dihydroxyacetone phosphate + NADH => Glycerol 3-phosphate + NAD; catalysed by Glycerol-3-phosphate dehydrogenase [NAD(+)], cytoplasmic (Gpd1)
2. Isododecanoyl-CoA + Glycerol 3-phosphate => Coenzyme A + LysoPA(i-12:0/0:0); catalysed by Glycerol-3-phosphate acyltransferase
3. LysoPA(i-12:0/0:0) + (9Z,11Z)-Octadecadienoyl-CoA => PA(i-12:0/18:2(9Z,11Z)) + Coenzyme A; catalysed by 1-Acyl-sn-glycerol-3-phosphate acyltransferase epsilon
4. Cytidine triphosphate + PA(i-12:0/18:2(9Z,11Z)) => Pyrophosphate + CDP-DG(i-12:0/18:2(9Z,11Z)); catalysed by Phosphatidate cytidylyltransferase 2
5. CDP-DG(i-12:0/18:2(9Z,11Z)) + Glycerol 3-phosphate => PGP(i-12:0/18:2(9Z,11Z)) + Cytidine monophosphate; catalysed by CDP-diacylglycerol--glycerol-3-phosphate 3-phosphatidyltransferase, mitochondrial

## References
PMID 3027100, PMID 3755721, PMID 3015943, PMID 1721057, PMID 16682971, PMID 16141072